NAD metabolism in Lactobacillus iners LEAF 2062A h1
Subsystem of AGORA2 Lactobacillus iners LEAF 2062A h1, a genome-scale metabolic model of Lactobacillus iners LEAF 2062A h1, version 2.01. It holds 10 reactions and 10 genes.
Reactions are grouped by the subsystem they have in other AGORA2 strains.

1. NAD Kinase (NADK), EC 2.7.1.23
   ATP + Nicotinamide adenine dinucleotide -> ADP + proton + Nicotinamide adenine dinucleotide phosphate  (cytoplasm)
   Genes: HMPREF9218_RS03105 or G6Z82_RS05220 [WP_006731189.1]

2. NAD kinase (dTTP) (NADK2), EC 2.7.1.23
   dTTP + Nicotinamide adenine dinucleotide -> dTDP + proton + Nicotinamide adenine dinucleotide phosphate  (cytoplasm)
   Genes: HMPREF9218_RS03105 or G6Z82_RS05220 [WP_006731189.1]

3. nicotinamide-nucleotide adenylyltransferase (NMNAT), EC 2.7.7.1, 2.7.7.18
   ATP + proton + NMN -> Nicotinamide adenine dinucleotide + Diphosphate  (cytoplasm)
   Genes: HMPREF9218_RS05205

4. NMN phosphatase (NMNPH), EC 3.1.3.2
   ADP + proton + NMN -> ATP + N-Ribosylnicotinamide  (cytoplasm)
   Genes: HMPREF9218_RS00745

5. nicotinamidase (NNAM), EC 3.5.1.19
   Water + Nicotinamide -> Nicotinate + Ammonium  (cytoplasm)
   Genes: HMPREF9218_RS01060

6. NAPRTase (NAPRT), EC 2.4.2.11
   proton + Nicotinate + 5-Phospho-alpha-D-ribose 1-diphosphate -> Nicotinate D-ribonucleotide + Diphosphate  (cytoplasm)
   Genes: HMPREF9218_RS06165 or G6Z82_RS04865 [WP_006731299.1]

7. Nicotinate-Nucleotide Adenylyltransferase (NNATr), EC 2.7.7.1, 2.7.7.18
   ATP + proton + Nicotinate D-ribonucleotide -> Deamino-NAD+ + Diphosphate  (cytoplasm)
   Genes: 879303.3.1019.peg

8. NAD synthase (nh3) (NADS1), EC 6.3.1.5, 6.3.5.1
   ATP + Deamino-NAD+ + Ammonium -> AMP + proton + Nicotinamide adenine dinucleotide + Diphosphate  (cytoplasm)
   Genes: 879303.3.1223.peg

9. Nicotinate-nucleotide dimethylbenzimidazole phosphoribosyltransferase (NNDMBRT), EC 2.4.2.21
   5,6-Dimethylbenzimidazole + Nicotinate D-ribonucleotide -> N1-(5-Phospho-alpha-D-ribosyl)-5,6-dimethylbenzimidazole + proton + Nicotinate  (cytoplasm)

10. NADH peroxidase (NPR)
   Hydrogen peroxide + proton + Nicotinamide adenine dinucleotide - reduced -> 2 Water + Nicotinamide adenine dinucleotide  (cytoplasm)
   Genes: HMPREF9218_RS00010 or HMPREF9218_RS00010

Genes: HMPREF9218_RS03105, G6Z82_RS05220, 879303.3.1223.peg, HMPREF9218_RS06165, G6Z82_RS04865, HMPREF9218_RS05205, HMPREF9218_RS00745, HMPREF9218_RS01060, 879303.3.1019.peg, HMPREF9218_RS00010